# Styrene degradation - Salmonella enterica subsp. enterica serovar Choleraesuis
KEGG pathway sec00643
Organism: Salmonella enterica subsp. enterica serovar Choleraesuis (Prokaryotes > Bacteria > Enterobacteria > Salmonella)
The steps and any description are KEGG's general ones. This genome's genes are matched to them by orthology.
Class: Metabolism > Xenobiotics biodegradation and metabolism

Reactions
- 4-Maleylacetoacetate <=> 4-Fumarylacetoacetate (R03181, EC 5.2.1.2). Catalysed by maleylacetoacetate isomerase: maaI (SCH_2193).
- Phenylacetaldehyde => Phenylacetic acid. Phenylacetaldehyde + NAD+ + H2O <=> Phenylacetic acid + NADH + H+ (R02536, EC 1.2.1.39). Catalysed by phenylacetaldehyde dehydrogenase: feaB (SCH_3069).
